One subsystem of workspaceTestingODEs30thAug (franciscozorrilla/Chalmers-iGEM2018), a genome-scale metabolic model of an organism or community that the file does not name: 3 reactions.
The model file names no subsystems; reactions are grouped by the subsystem or pathway that their identifiers have in BiGG, VMH, KEGG or MetaCyc, so a group may be only a fragment of its pathway.

1. (2R)-O-phospho-3-sulfolactate sulfo-lyase
   Phosphoenolpyruvate + Sulfite <-> L-sulfolactyl phosphate  (c_msi)

2. Formate:NAD+ oxidoreductase
   NAD+ + Formate <-> CO2 + NADH  (c_msi)

3. formaldehyde-activating enzyme
   tetrahydrosarcinapterin + Formaldehyde <-> H2O + N5,N10-methylene-5,6,7,8-tetrahydromethanopterin  (c_msi)

Subsystem: Methane metabolism